AGORA2 Staphylococcus aureus M1286: Transport, extracellular (part 1 of 2)
Organism: Staphylococcus aureus M1286
190 reactions and 147 genes.

1. 2-Oxobutanoate transport via proton symport, reversible
   2-Oxobutanoate [extracellular space] + H+ [extracellular space] <=> 2-Oxobutanoate [cytosol] + H+ [cytosol]

2. Acetaldehyde Reversible Transport
   Acetaldehyde [extracellular space] <=> Acetaldehyde [cytosol]

3. N-Acetyl-D-glucosamine transport via PEP:Pyr PTS, EC 2.7.1.69
   N-acetyl-D-glucosamine [extracellular space] + Phosphoenolpyruvate [cytosol] => N-acetyl-D-glucosamine 6-phosphate(2-) [cytosol] + Pyruvate [cytosol]
   Genes: WWK_RS12650 and (WWK_RS15885 or WWK_RS05075) and (WWK_RS05075 or WWK_RS15885) and unknown gene

4. N-acetylneuraminic acid uptake via ABC transporter
   N-acetylneuraminate [extracellular space] + ATP [cytosol] + H2O [cytosol] => N-acetylneuraminate [cytosol] + ADP [cytosol] + H+ [cytosol] + phosphate [cytosol]

5. R acetoin diffusion
   (R)-Acetoin [extracellular space] <=> (R)-Acetoin [cytosol]

6. acetate transporter
   Acetate [extracellular space] <=> Acetate [cytosol]

7. Adenosine Transport Cnt3
   Adenosine [extracellular space] + H+ [extracellular space] <=> Adenosine [cytosol] + H+ [cytosol]
   Genes: WWK_RS10115

8. 2-oxoglutarate reversible transport via symport
   2-Oxoglutarate [extracellular space] + H+ [extracellular space] <=> 2-Oxoglutarate [cytosol] + H+ [cytosol]
   Genes: WWK_RS09580

9. L-alanyl-L-aspartate transport via ABC system
   L-alanyl-L-aspartate [extracellular space] + ATP [cytosol] + H2O [cytosol] => ADP [cytosol] + L-alanyl-L-aspartate [cytosol] + H+ [cytosol] + phosphate [cytosol]
   Genes: (WWK_RS12185 or WWK_RS12205) or (WWK_RS12175 or WWK_RS12215) or (WWK_RS12180 or WWK_RS12200) or WWK_RS08450 or (WWK_RS04935 or WWK_RS12195 or WWK_RS12190)

10. L-alanyl-L-glutamine transport via ABC system
   L-alanyl-L-glutamine [extracellular space] + ATP [cytosol] + H2O [cytosol] => ADP [cytosol] + L-alanyl-L-glutamine [cytosol] + H+ [cytosol] + phosphate [cytosol]
   Genes: (WWK_RS12205 or WWK_RS12185) or (WWK_RS12175 or WWK_RS12215) or (WWK_RS12180 or WWK_RS12200) or WWK_RS08450 or (WWK_RS04935 or WWK_RS12195 or WWK_RS12190)

11. L-alanyl-L-glutamate transport via ABC system
   L-alanyl-L-glutamate [extracellular space] + ATP [cytosol] + H2O [cytosol] => ADP [cytosol] + L-alanyl-L-glutamate [cytosol] + H+ [cytosol] + phosphate [cytosol]
   Genes: (WWK_RS12205 or WWK_RS12185) or (WWK_RS12175 or WWK_RS12215) or (WWK_RS12180 or WWK_RS12200) or WWK_RS08450 or (WWK_RS04935 or WWK_RS12190 or WWK_RS12195)

12. L-alanylglycine transport via ABC system
   L-alanylglycine [extracellular space] + ATP [cytosol] + H2O [cytosol] => ADP [cytosol] + L-alanylglycine [cytosol] + H+ [cytosol] + phosphate [cytosol]
   Genes: (WWK_RS12185 or WWK_RS12205) or (WWK_RS12215 or WWK_RS12175) or (WWK_RS12180 or WWK_RS12200) or WWK_RS08450 or (WWK_RS04935 or WWK_RS12190 or WWK_RS12195)

13. L-alanyl-L-histidine transport via ABC system
   L-alanyl-L-histidine [extracellular space] + ATP [cytosol] + H2O [cytosol] => ADP [cytosol] + L-alanyl-L-histidine [cytosol] + H+ [cytosol] + phosphate [cytosol]
   Genes: (WWK_RS12185 or WWK_RS12205) or (WWK_RS12215 or WWK_RS12175) or (WWK_RS12200 or WWK_RS12180) or WWK_RS08450 or (WWK_RS04935 or WWK_RS12190 or WWK_RS12195)

14. L-alanyl-L-leucine transport via ABC system
   L-alanyl-L-leucine [extracellular space] + ATP [cytosol] + H2O [cytosol] => ADP [cytosol] + L-alanyl-L-leucine [cytosol] + H+ [cytosol] + phosphate [cytosol]
   Genes: (WWK_RS12185 or WWK_RS12205) or (WWK_RS12175 or WWK_RS12215) or (WWK_RS12200 or WWK_RS12180) or WWK_RS08450 or (WWK_RS04935 or WWK_RS12195 or WWK_RS12190)

15. Transport of Alanine via Pat4
   L-alanine [extracellular space] <=> L-alanine [cytosol]
   Genes: 1169273.3.1587.peg or 1169273.3.2323.peg

16. L-alanyl-L-threonine transport via ABC system
   L-alanyl-L-threonine [extracellular space] + ATP [cytosol] + H2O [cytosol] => ADP [cytosol] + L-alanyl-L-threonine [cytosol] + H+ [cytosol] + phosphate [cytosol]
   Genes: (WWK_RS12185 or WWK_RS12205) or (WWK_RS12215 or WWK_RS12175) or (WWK_RS12180 or WWK_RS12200) or WWK_RS08450 or (WWK_RS04935 or WWK_RS12195 or WWK_RS12190)

17. L-alanine transport in via proton symport
   L-alanine [extracellular space] + H+ [extracellular space] => L-alanine [cytosol] + H+ [cytosol]
   Genes: WWK_RS14070

18. Alanine-Sodium Symporter
   L-alanine [extracellular space] + Sodium [extracellular space] => L-alanine [cytosol] + Sodium [cytosol]
   Genes: WWK_RS12300

19. arbutin transport via PEP:Pyr PTS
   Arbutin [extracellular space] + Phosphoenolpyruvate [cytosol] => Arbutin 6-phosphate [cytosol] + Pyruvate [cytosol]
   Genes: WWK_RS12650 and unknown genes

20. L-arabinose transport via ABC system, EC 3.6.3.17
   L-arabinose [extracellular space] + ATP [cytosol] + H2O [cytosol] => ADP [cytosol] + L-arabinose [cytosol] + H+ [cytosol] + phosphate [cytosol]
   Genes: WWK_RS04820

21. L-arginine transport via ABC system, EC 3.6.3.21
   L-arginine [extracellular space] + ATP [cytosol] + H2O [cytosol] => ADP [cytosol] + L-arginine [cytosol] + H+ [cytosol] + phosphate [cytosol]
   Genes: 1169273.3.1744_30.peg

22. Y+Lat2 Utilized Transport
   L-arginine [extracellular space] + Ornithine [cytosol] <=> L-arginine [cytosol] + Ornithine [extracellular space]
   Genes: 1169273.3.1053.peg or 1169273.3.19.peg or 1169273.3.2518.peg

23. arsenobetaine transport in via ABC system
   Arsenobetaine [extracellular space] + ATP [cytosol] + H2O [cytosol] => ADP [cytosol] + Arsenobetaine [cytosol] + H+ [cytosol] + phosphate [cytosol]
   Genes: unknown genes and WWK_RS11100

24. arsenobetaine transport in via proton symport
   Arsenobetaine [extracellular space] + H+ [extracellular space] <=> Arsenobetaine [cytosol] + H+ [cytosol]
   Genes: WWK_RS14035 or WWK_RS07090

25. arsenite transport via diffusion
   arsenite [extracellular space] <=> arsenite [cytosol]
   Genes: WWK_RS16110

26. Arsenate transport via permease
   arsenate [extracellular space] <=> arsenate [cytosol]
   Genes: WWK_RS16110

27. L-aspartate reversible transport via proton symport
   L-aspartate [extracellular space] + H+ [extracellular space] <=> L-aspartate [cytosol] + H+ [cytosol]
   Genes: WWK_RS08040

28. Biotin transport via ABC system
   ATP [cytosol] + Biotin [extracellular space] + H2O [cytosol] => ADP [cytosol] + Biotin [cytosol] + H+ [cytosol] + phosphate [cytosol]

29. Benzamide transport via proton symport
   Benzamide [extracellular space] + H+ [extracellular space] <=> Benzamide [cytosol] + H+ [cytosol]

30. beta-glucuronidase reaction product export Benzoate
   benzoate [cytosol] => benzoate [extracellular space]

31. Calcium transport via proton antiport, irreversible
   calcium(2+) [extracellular space] + H+ [cytosol] => calcium(2+) [cytosol] + H+ [extracellular space]

32. cadmium transport out via ABC system, EC 3.6.3.3, 3.6.3.46
   ATP [cytosol] + Cadmium [cytosol] + H2O [cytosol] => ADP [cytosol] + Cadmium [extracellular space] + H+ [cytosol] + phosphate [cytosol]
   Genes: WWK_RS08900

33. L-cysteinylglycine transport via ABC system
   ATP [cytosol] + L-cysteinylglycine [extracellular space] + H2O [cytosol] => ADP [cytosol] + L-cysteinylglycine [cytosol] + H+ [cytosol] + phosphate [cytosol]
   Genes: (WWK_RS12185 or WWK_RS12205) or (WWK_RS12175 or WWK_RS12215) or (WWK_RS12200 or WWK_RS12180) or WWK_RS08450 or (WWK_RS12190 or WWK_RS12195 or WWK_RS04935)

34. choline transport via ABC system
   ATP [cytosol] + Choline [extracellular space] + H2O [cytosol] => ADP [cytosol] + Choline [cytosol] + H+ [cytosol] + phosphate [cytosol]
   Genes: (WWK_RS08355 and WWK_RS08350 and WWK_RS08360 and WWK_RS08345) or WWK_RS11105

35. choline transport via proton symport, reversible
   Choline [extracellular space] + H+ [extracellular space] <=> Choline [cytosol] + H+ [cytosol]
   Genes: WWK_RS09185

36. Choline ABC transport
   ATP [cytosol] + Choline sulfate [extracellular space] + H2O [cytosol] => ADP [cytosol] + Choline sulfate [cytosol] + H+ [cytosol] + phosphate [cytosol]
   Genes: WWK_RS08360 and WWK_RS08345 and WWK_RS08350 and WWK_RS08355

37. CO2 Transporter via Diffusion
   CO2 [extracellular space] <=> CO2 [cytosol]

38. cobalt transport in/out via permease (no H+)
   Co2+ [cytosol] <=> Co2+ [extracellular space]
   Genes: WWK_RS08010 or WWK_RS07860

39. L-carnitine transport via ABC system
   ATP [cytosol] + L-Carnitine [extracellular space] + H2O [cytosol] => ADP [cytosol] + L-Carnitine [cytosol] + H+ [cytosol] + phosphate [cytosol]
   Genes: WWK_RS08360 and WWK_RS08345 and WWK_RS08355 and WWK_RS08350

40. Crotono-betaine ABC transport
   ATP [cytosol] + crotonobetaine [extracellular space] + H2O [cytosol] => ADP [cytosol] + crotonobetaine [cytosol] + H+ [cytosol] + phosphate [cytosol]
   Genes: WWK_RS11100 and unknown genes

41. L-cysteine transport via ABC system, EC 3.6.3.21
   ATP [cytosol] + L-cysteine [extracellular space] + H2O [cytosol] => ADP [cytosol] + L-cysteine [cytosol] + H+ [cytosol] + phosphate [cytosol]
   Genes: WWK_RS08190

42. cytidine transport in via proton symport
   Cytidine [extracellular space] + H+ [extracellular space] => Cytidine [cytosol] + H+ [cytosol]
   Genes: WWK_RS10115

43. Cytidine Transport in via Sodium Symport
   Cytidine [extracellular space] + Sodium [extracellular space] => Cytidine [cytosol] + Sodium [cytosol]
   Genes: WWK_RS05305

44. diacetyl transport out via proton antiport
   Diacetyl [cytosol] + H+ [extracellular space] => Diacetyl [extracellular space] + H+ [cytosol]

45. deoxyadenosine transport in via proton symport reversible
   2-deoxyadenosine [extracellular space] + H+ [extracellular space] <=> 2-deoxyadenosine [cytosol] + H+ [cytosol]
   Genes: unknown gene and WWK_RS10115

46. D-Alanine Transport via Proton Symport
   D-alanine [extracellular space] + H+ [extracellular space] <=> D-alanine [cytosol] + H+ [cytosol]
   Genes: (WWK_RS15740 or WWK_RS08310) or WWK_RS14070 or ((WWK_RS15740 or WWK_RS08310) and unknown gene)

47. deoxycytidine transport in via proton symport reversible
   Deoxycytidine [extracellular space] + H+ [extracellular space] <=> Deoxycytidine [cytosol] + H+ [cytosol]
   Genes: WWK_RS10115

48. Gemcitabine (2,2-difluorodeoxycytidine) Purine nucleoside ABC transporter
   ATP [cytosol] + Gemcitabine [extracellular space] + H2O [cytosol] => ADP [cytosol] + Gemcitabine [cytosol] + H+ [cytosol] + phosphate [cytosol]

49. 2,2-Difluorodeoxyuridine export
   2,2-Difluorodeoxyuridine [cytosol] => 2,2-Difluorodeoxyuridine [extracellular space]

50. deoxyguanosine transport in via proton symport
   Deoxyguanosine [extracellular space] + H+ [extracellular space] => Deoxyguanosine [cytosol] + H+ [cytosol]
   Genes: WWK_RS10115

51. deoxyinosine transport in via proton symport
   Deoxyinosine [extracellular space] + H+ [extracellular space] => Deoxyinosine [cytosol] + H+ [cytosol]
   Genes: WWK_RS10115

52. Deoxyribose transport via ABC system
   ATP [cytosol] + 2-deoxy-D-ribose [extracellular space] + H2O [cytosol] => ADP [cytosol] + 2-deoxy-D-ribose [cytosol] + H+ [cytosol] + phosphate [cytosol]
   Genes: unknown genes and WWK_RS05095 and unknown gene

53. d_Serine transport via proton symport
   H+ [extracellular space] + D-serine [extracellular space] <=> H+ [cytosol] + D-serine [cytosol]
   Genes: WWK_RS15740 or WWK_RS08310

54. deoxyuridine transport in via proton symport
   Deoxyuridine [extracellular space] + H+ [extracellular space] => Deoxyuridine [cytosol] + H+ [cytosol]
   Genes: WWK_RS10115

55. D-Lactate Transport via Proton Symport
   H+ [extracellular space] + D-lactate [extracellular space] <=> H+ [cytosol] + D-lactate [cytosol]

56. ethanol reversible transport via proton symport
   Ethanol [extracellular space] + H+ [extracellular space] <=> Ethanol [cytosol] + H+ [cytosol]

57. Fucose 1-phosphate transport via phosphate antiport
   L-Fucose 1-phosphate [extracellular space] + 2 phosphate [cytosol] <=> L-Fucose 1-phosphate [cytosol] + 2 phosphate [extracellular space]
   Genes: WWK_RS04860

58. iron (II) transport via ABC system
   ATP [cytosol] + Fe2+ [extracellular space] + H2O [cytosol] => ADP [cytosol] + Fe2+ [cytosol] + H+ [cytosol] + phosphate [cytosol]
   Genes: WWK_RS09030 or WWK_RS08865

59. iron (III) transport via ABC system, EC 3.6.3.30
   ATP [cytosol] + Fe3+ [extracellular space] + H2O [cytosol] => ADP [cytosol] + Fe3+ [cytosol] + H+ [cytosol] + phosphate [cytosol]

60. iron III transport
   Fe3+ [extracellular space] => Fe3+ [cytosol]
   Genes: WWK_RS05450 and WWK_RS05455

61. Ferrichrome transport via ABC module
   ATP [cytosol] + Ferrichrome [extracellular space] + H2O [cytosol] => ADP [cytosol] + Ferrichrome [cytosol] + H+ [cytosol] + phosphate [cytosol]
   Genes: (WWK_RS11165 and (WWK_RS11155 or WWK_RS11160) and WWK_RS11170) or unknown genes and WWK_RS10740 and unknown gene) or (WWK_RS07040 and WWK_RS07045) or (WWK_RS07050 or WWK_RS04335 or WWK_RS12420)

62. iron (III) dicitrate transport via ABC system
   ATP [cytosol] + 2 Citrate [extracellular space] + Fe3+ [extracellular space] + H2O [cytosol] => ADP [cytosol] + 2 Citrate [cytosol] + Fe3+ [cytosol] + H+ [cytosol] + phosphate [cytosol]
   Genes: WWK_RS10555

63. Folate Transport by ABCa11
   ATP [cytosol] + Folate [cytosol] + H2O [cytosol] => ADP [cytosol] + Folate [extracellular space] + H+ [cytosol] + phosphate [cytosol]
   Genes: 1169273.3.2106_27.peg

64. formate transport in via proton symport
   Formate [extracellular space] + H+ [extracellular space] <=> Formate [cytosol] + H+ [cytosol]
   Genes: WWK_RS08135 or WWK_RS05265

65. D-fructose transport via PEP:Pyr PTS
   D-Fructose [extracellular space] + Phosphoenolpyruvate [cytosol] => D-Fructose 1-phosphate [cytosol] + Pyruvate [cytosol]
   Genes: WWK_RS10995 and WWK_RS10995 and WWK_RS12650 and WWK_RS10995 and unknown gene

66. Glucose-6-phosphate transport via phosphate antiport
   D-Glucose 6-phosphate [extracellular space] + 2 phosphate [cytosol] => D-Glucose 6-phosphate [cytosol] + 2 phosphate [extracellular space]
   Genes: WWK_RS04860

67. Galactitol transport via PEP:Pyr PTS
   galactitol [extracellular space] + Phosphoenolpyruvate [cytosol] => Galactitol 1-phosphate [cytosol] + Pyruvate [cytosol]
   Genes: WWK_RS12650 and WWK_RS04985 and WWK_RS04980 and unknown gene and WWK_RS04975

68. D-galactose transport via ABC system, EC 3.6.3.17
   ATP [cytosol] + D-Galactose [extracellular space] + H2O [cytosol] => ADP [cytosol] + D-Galactose [cytosol] + H+ [cytosol] + phosphate [cytosol]

69. D-glucosamine transport via PEP:Pyr PTS
   D-Glucosamine [extracellular space] + Phosphoenolpyruvate [cytosol] => D-Glucosamine 6-phosphate [cytosol] + Pyruvate [cytosol]
   Genes: unknown gene and WWK_RS12650

70. gbbtn[c] ABC transport
   ATP [cytosol] + gamma-butyrobetaine [extracellular space] + H2O [cytosol] => ADP [cytosol] + gamma-butyrobetaine [cytosol] + H+ [cytosol] + phosphate [cytosol]
   Genes: unknown gene and WWK_RS11100 and unknown gene

71. D-gluconate transport via proton symport, reversible
   D-gluconate [extracellular space] + H+ [extracellular space] <=> D-gluconate [cytosol] + H+ [cytosol]
   Genes: WWK_RS08635

72. D-glucose transport via ABC system, EC 3.6.3.17
   ATP [cytosol] + D-glucose [extracellular space] + H2O [cytosol] => ADP [cytosol] + D-glucose [cytosol] + H+ [cytosol] + phosphate [cytosol]
   Genes: WWK_RS04820

73. D-glucose transport via PEP:Pyr PTS
   D-glucose [extracellular space] + Phosphoenolpyruvate [cytosol] => D-Glucose 6-phosphate [cytosol] + Pyruvate [cytosol]
   Genes: ((WWK_RS08805 or WWK_RS04700) and (WWK_RS08805 or WWK_RS04700 or WWK_RS14400) and (WWK_RS08805 or WWK_RS04700)) or ((WWK_RS14400 or WWK_RS04700 or WWK_RS08805) and WWK_RS12650 and (WWK_RS08805 or WWK_RS04700) and (WWK_RS04700 or WWK_RS08805) and unknown gene) or (WWK_RS04960 and WWK_RS04960)

74. L-glutamine transport via ABC system, EC 3.6.3.21
   ATP [cytosol] + L-glutamine [extracellular space] + H2O [cytosol] => ADP [cytosol] + L-glutamine [cytosol] + H+ [cytosol] + phosphate [cytosol]
   Genes: 1169273.3.1743_24.peg

75. L-glutamate transport via ABC system, EC 3.6.3.21
   ATP [cytosol] + L-glutamate [extracellular space] + H2O [cytosol] => ADP [cytosol] + L-glutamate [cytosol] + H+ [cytosol] + phosphate [cytosol]
   Genes: WWK_RS16560

76. L-glutamate transport via proton symport, reversible
   L-glutamate [extracellular space] + H+ [extracellular space] <=> L-glutamate [cytosol] + H+ [cytosol]
   Genes: WWK_RS08040

77. Glycyl-L-asparagine transport via ABC system
   ATP [cytosol] + Glycyl-L-asparagine [extracellular space] + H2O [cytosol] => ADP [cytosol] + Glycyl-L-asparagine [cytosol] + H+ [cytosol] + phosphate [cytosol]
   Genes: (WWK_RS12205 or WWK_RS12185) or (WWK_RS12175 or WWK_RS12215) or (WWK_RS12180 or WWK_RS12200) or WWK_RS08450 or (WWK_RS12190 or WWK_RS12195 or WWK_RS04935)

78. Glycyl-L-aspartate transport via ABC system
   ATP [cytosol] + Glycyl-L-aspartate [extracellular space] + H2O [cytosol] => ADP [cytosol] + Glycyl-L-aspartate [cytosol] + H+ [cytosol] + phosphate [cytosol]
   Genes: (WWK_RS12185 or WWK_RS12205) or (WWK_RS12215 or WWK_RS12175) or (WWK_RS12180 or WWK_RS12200) or WWK_RS08450 or (WWK_RS12190 or WWK_RS12195 or WWK_RS04935)

79. Glycine betaine transport via ABC system
   ATP [cytosol] + glycine betaine [extracellular space] + H2O [cytosol] => ADP [cytosol] + glycine betaine [cytosol] + H+ [cytosol] + phosphate [cytosol]
   Genes: (WWK_RS11100 and unknown genes or WWK_RS11100

80. Glycine betaine transport via proton symport, reversible
   glycine betaine [extracellular space] + H+ [extracellular space] <=> glycine betaine [cytosol] + H+ [cytosol]
   Genes: WWK_RS14035 or WWK_RS07090

81. glycerol-3-phosphate transport in via proton symport irreversible
   Glycerol 3-phosphate [extracellular space] + H+ [extracellular space] => Glycerol 3-phosphate [cytosol] + H+ [cytosol]
   Genes: WWK_RS05420

82. Gly-Cys ABC transporter
   ATP [cytosol] + Gly-Cys [extracellular space] + H2O [cytosol] => ADP [cytosol] + Gly-Cys [cytosol] + H+ [cytosol] + phosphate [cytosol]
   Genes: (WWK_RS12185 or WWK_RS12205) or (WWK_RS12215 or WWK_RS12175) or (WWK_RS12180 or WWK_RS12200) or WWK_RS08450 or (WWK_RS12195 or WWK_RS12190 or WWK_RS04935)

83. Glycerol Transport via Channel
   Glycerol [cytosol] <=> Glycerol [extracellular space]
   Genes: WWK_RS13780

84. Glycyl-L-glutamine transport via ABC system
   ATP [cytosol] + Glycyl-L-glutamine [extracellular space] + H2O [cytosol] => ADP [cytosol] + Glycyl-L-glutamine [cytosol] + H+ [cytosol] + phosphate [cytosol]
   Genes: (WWK_RS12205 or WWK_RS12185) or (WWK_RS12215 or WWK_RS12175) or (WWK_RS12180 or WWK_RS12200) or WWK_RS08450 or (WWK_RS12195 or WWK_RS12190 or WWK_RS04935)

85. Glycyl-L-glutamate transport via ABC system
   ATP [cytosol] + Glycyl-L-glutamate [extracellular space] + H2O [cytosol] => ADP [cytosol] + Glycyl-L-glutamate [cytosol] + H+ [cytosol] + phosphate [cytosol]
   Genes: (WWK_RS12205 or WWK_RS12185) or (WWK_RS12215 or WWK_RS12175) or (WWK_RS12180 or WWK_RS12200) or WWK_RS08450 or (WWK_RS04935 or WWK_RS12190 or WWK_RS12195)

86. Transport of Glycylleucine by the Apical Pept1 Amino Acid Transporters
   Glycylleucine [extracellular space] + H+ [extracellular space] => Glycylleucine [cytosol] + H+ [cytosol]
   Genes: (WWK_RS12185 or WWK_RS12205) or (WWK_RS12175 or WWK_RS12215) or (WWK_RS12200 or WWK_RS12180) or WWK_RS08450 or (WWK_RS12195 or WWK_RS12190 or WWK_RS04935)

87. Glycyl-L-methionine transport via ABC system
   ATP [cytosol] + Glycyl-L-methionine [extracellular space] + H2O [cytosol] => ADP [cytosol] + Glycyl-L-methionine [cytosol] + H+ [cytosol] + phosphate [cytosol]
   Genes: (WWK_RS12205 or WWK_RS12185) or (WWK_RS12215 or WWK_RS12175) or (WWK_RS12180 or WWK_RS12200) or WWK_RS08450 or (WWK_RS12195 or WWK_RS12190 or WWK_RS04935)

88. Glycyl-L-phenylalanine transport via ABC system
   ATP [cytosol] + Glycylphenylalanine [extracellular space] + H2O [cytosol] => ADP [cytosol] + Glycylphenylalanine [cytosol] + H+ [cytosol] + phosphate [cytosol]
   Genes: (WWK_RS12205 or WWK_RS12185) or (WWK_RS12175 or WWK_RS12215) or (WWK_RS12200 or WWK_RS12180) or WWK_RS08450 or (WWK_RS04935 or WWK_RS12195 or WWK_RS12190)